M6_S346.asm1 (Gibbons-Lab/2023_cdiff_venturelli): Terpenoid backbone biosynthesis
Organism: an organism or community that the file does not name
6 reactions and 4 genes.
The model file names no subsystems; reactions are grouped by the subsystem or pathway that their identifiers have in BiGG, VMH, KEGG or MetaCyc, so a group may be only a fragment of its pathway.

1. Hydroxymethylglutaryl-CoA lyase (HMGL), EC 4.1.3.4
   Hydroxymethylglutaryl CoA → Acetoacetate + Acetyl-CoA  (cytosol)
   Genes: M6_S346_k141_51_19

2. MECDPDH4E
   2-C-methyl-D-erythritol 2,4-cyclodiphosphate + Reduced ferredoxin + H+ ⇌ Oxidized ferredoxin + 1-hydroxy-2-methyl-2-(E)-butenyl 4-diphosphate + H2O  (cytosol)
   Genes: M6_S346_k141_91_51

3. 1-hydroxy-2-methyl-2-(E)-butenyl 4-diphosphate reductase (dmpp) (DMPPS_syn), EC 1.17.1.2
   1-hydroxy-2-methyl-2-(E)-butenyl 4-diphosphate + H+ + NADPH → Dimethylallyl diphosphate + H2O + NADP+  (cytosol)
   Genes: M6_S346_k141_94_231

4. 1-hydroxy-2-methyl-2-(E)-butenyl 4-diphosphate reductase (ipdp) (IPDPS_syn), EC 1.17.1.2
   1-hydroxy-2-methyl-2-(E)-butenyl 4-diphosphate + H+ + NADPH → H2O + Isopentenyl diphosphate + NADP+  (cytosol)
   Genes: M6_S346_k141_94_231

5. Geranylgeranyltranstransferase (GGTT), EC 2.5.1.81
   Geranylgeranyl diphosphate + Isopentenyl diphosphate → All trans Pentaprenyl diphosphate + Diphosphate  (cytosol)
   Genes: M6_S346_k141_97_306

6. Trans pentaprenyltranstransferase (PPTT), EC 2.5.1.-
   Isopentenyl diphosphate + All trans Pentaprenyl diphosphate → All trans Hexaprenyl diphosphate + Diphosphate  (cytosol)

Genes: M6_S346_k141_94_231, M6_S346_k141_97_306, M6_S346_k141_51_19, M6_S346_k141_91_51